One subsystem of 37923.24 (emmamglass/ProbioticsAndWomensHealth), a genome-scale metabolic model of Rothia kristinae: 18 reactions and 23 genes.
The model file names no subsystems; reactions are grouped by the subsystem or pathway that their identifiers have in BiGG, VMH, KEGG or MetaCyc, so a group may be only a fragment of its pathway.
The model names genes by KEGG entries, such as kfv:AS188_11190. These are probably homologs, not this organism's own genes.

- Shikimate + ATP <-> 3-phosphoshikimate + ADP + H+ in the cytosol. ATP:shikimate 3-phosphotransferase (EC 2.7.1.71), encoded by kfv:AS188_11190.
- Phosphoenolpyruvate + 3-phosphoshikimate -> 5-O--1-Carboxyvinyl-3-phosphoshikimate + Phosphate in the cytosol. 3-Phosphoshikimate 1-Carboxyvinyltransferase (EC 2.5.1.19), encoded by krs:EQG70_06950.
- 5-O--1-Carboxyvinyl-3-phosphoshikimate -> Phosphate + Chorismate in the cytosol. Chorismate Synthase (EC 4.2.3.5), encoded by krs:EQG70_09370 or brv:CFK39_00005.
- Chorismate -> Prephenate in the cytosol. Chorismate Mutase (EC 5.4.99.5), encoded by rdn:HMPREF0733_10069.
- H+ + Prephenate -> H2O + CO2 + Phenylpyruvate in the cytosol. Prephenate Dehydratase (EC 4.2.1.51, 4.2.1.91), encoded by ipo:Ilyop_1568 or rga:RGR602_PC00587 or kfv:AS188_05935.
- NAD + Prephenate -> NADH + CO2 + p-hydroxyphenylpyruvate in the cytosol. Prephenate Dehydrogenase (EC 1.3.1.12), encoded by rter:IDM49_07835.
- Oxaloacetate + Pretyrosine <-> L-Aspartate + Prephenate in the cytosol. L-arogenate:2-oxoglutarate aminotransferase (EC 2.6.1.57, 2.6.1.78), encoded by mdv:C5Q96_00430.
- L-Glutamine + Chorismate -> Pyruvate + L-Glutamate + H+ + Anthranilate in the cytosol. ANS (EC 4.1.3.27), encoded by arh:AHiyo8_10230 or sen:SACE_5354 or rter:IDM49_06995.
- Anthranilate + PRPP -> N-5-phosphoribosyl-anthranilate + PPi + H+ in the cytosol. ANPRT (EC 2.4.2.18), encoded by daa:AKL17_1428 or krh:KRH_12790.
- NH3 + Chorismate -> H2O + Pyruvate + H+ + Anthranilate in the cytosol. Chorismate Pyruvate-Lyase (Amino-Accepting; Anthranilate-Forming) (EC 4.1.3.27), encoded by arh:AHiyo8_10230 or sen:SACE_5354 or rter:IDM49_06995.
- NADP + Shikimate <-> 3-Dehydroshikimate + NADPH + H+ in the cytosol. Shikimate 5-Dehydrogenase (EC 1.1.1.25, 1.1.1.282), encoded by kfv:AS188_11200 or krs:EQG70_04025.
- 5-Dehydroquinate <-> H2O + 3-Dehydroshikimate in the cytosol. 3-DEHYDROQUINATE-DEHYDRATASE-RXN (EC 4.2.1.10), encoded by kfv:AS188_14780.
- Pretyrosine + H+ -> H2O + CO2 + L-Phenylalanine in the cytosol. L-Arogenate hydro-lyase (decarboxylating) (EC 4.2.1.51, 4.2.1.91), encoded by ipo:Ilyop_1568 or rga:RGR602_PC00587 or kfv:AS188_05935.
- 1-(2-carboxyphenylamino)-1-deoxyribulose 5-phosphate + H+ -> H2O + CO2 + Indoleglycerol phosphate in the cytosol. 1-(2-Carboxyphenylamino)-1-deoxy-D-ribulose-5-phosphate (EC 4.1.1.48), encoded by rter:IDM49_06980.
- Indoleglycerol phosphate <-> Glyceraldehyde3-phosphate + indol in the cytosol. (1S,2R)-1-C-(Indol-3-Yl)Glycerol 3-Phosphate D-Glyceraldehyde-3-Phosphate-Lyase (EC 4.1.2.8, 4.2.1.20), encoded by kfv:AS188_09425 or raj:RA11412_1638.
- L-Serine + indol -> L-Tryptophan + H2O in the cytosol. L-Serine hydro-lyase (adding indoleglycerol-phosphate) (EC 4.2.1.122, 4.2.1.20), encoded by kfv:AS188_09425 or raj:RA11412_1638.
- H2O + Phosphoenolpyruvate + D-Erythrose4-phosphate -> Phosphate + DAHP in the cytosol. Dahpsyn-Rxn.N (EC 2.5.1.54, 4.1.2.15), encoded by rter:IDM49_07610.
- DAHP -> 5-Dehydroquinate + Phosphate in the cytosol. 3-Dehydroquinate-Synthase-Rxn.D (EC 4.2.3.4), encoded by krs:EQG70_09380.

Genes: kfv:AS188_11190, rdn:HMPREF0733_10069, kfv:AS188_11200, krs:EQG70_04025, arh:AHiyo8_10230, sen:SACE_5354, rter:IDM49_06995, ipo:Ilyop_1568, rga:RGR602_PC00587, kfv:AS188_05935, kfv:AS188_09425, raj:RA11412_1638, daa:AKL17_1428, krh:KRH_12790, krs:EQG70_09380, rter:IDM49_07835, rter:IDM49_06980, kfv:AS188_14780, krs:EQG70_06950, krs:EQG70_09370, brv:CFK39_00005, mdv:C5Q96_00430, rter:IDM49_07610

Subsystem: Phenylalanine, tyrosine and tryptophan biosynthesis